Gut microbiome atlas model msp_0109, a genome-scale metabolic model of [Clostridium] scindens 2 (metagenomic species pangenome msp_0109): subsystems with one or two reactions
The model file names no subsystems; reactions are grouped by the subsystem or pathway that their identifiers have in BiGG, VMH, KEGG or MetaCyc, so a group may be only a fragment of its pathway.

1. Pyrophosphate phosphohydrolase, EC 3.6.1.1
   H2O + PPi => 2 Phosphate + 2 H+  (cytosol)
Subsystem: (aminomethyl)phosphonate degradation

1. pyruvate:NAD+ 2-oxidoreductase (CoA-acetylating), EC 1.2.4.1, 1.8.1.4, 2.3.1.12, 1.2.1.51
   NAD + CoA + Pyruvate => NADH + CO2 + Acetyl-CoA  (cytosol)
Subsystem: pyruvate fermentation to acetate and lactate I

1. Superoxide:superoxide oxidoreductase, EC 1.15.1.1
   2 O2- => O2 + H2O2  (cytosol)
Subsystem: superoxide radicals degradation

1. D-Glucose-1-phosphate phosphohydrolase, EC 3.1.3.10
   H2O + Glucose-1-phosphate => Phosphate + D-Glucose + H+  (cytosol)
Subsystem: glucose and glucose-1-phosphate degradation

1. O-Acetyl-L-homoserine acetate-lyase (adding methanethiol), EC 2.5.1.49, 4.2.99.10
   MTTL + O-Acetyl-L-homoserine => Acetate + L-Methionine + H+  (cytosol)
Subsystem: S-methyl-5-thio-alpha-D-ribose 1-phosphate degradation II

1. D-Glucose-6-phosphate:NADP+ 1-oxoreductase, EC 1.1.1.49
   NADP + D-glucose-6-phosphate <=> NADPH + H+ + 6-phospho-D-glucono-1-5-lactone  (cytosol)
Subsystem: pentose phosphate pathway (oxidative branch) I

1. D-Glucose:D-fructose oxidoreductase, EC 1.1.99.28
   D-Glucose + D-Fructose => Gluconolactone + Sorbitol  (cytosol)
Subsystem: sorbitol biosynthesis II

1. Phosphoenolpyruvate:glycerone phosphotransferase, EC 2.7.1.121
   Phosphoenolpyruvate + Glycerone => Pyruvate + Glycerone-phosphate  (cytosol)
Subsystem: glycerol degradation V

1. Biotin:CoA ligase (AMP-forming), EC 6.2.1.11, 6.3.4.9, 6.3.4.10, 6.3.4.11, 6.3.4.15
   PPi + Biotinyl-5-AMP => ATP + H+ + BIOT  (cytosol)
2. Biotinyl-5'-AMP:apo-[carboxylase] ligase (AMP-forming), EC 6.3.4.9, 6.3.4.10, 6.3.4.11, 6.3.4.15
   Biotinyl-5-AMP + Apo-[carboxylase] => AMP + Holo-[carboxylase]  (cytosol)
Subsystem: Biotin metabolism

1. Palmitoyl-CoA hydrolase, EC 3.1.2.2, 3.1.2.22
   H2O + Palmitoyl-CoA => CoA + H+ + Palmitate  (cytosol)
2. (3R)-3-Hydroxyacyl-CoA:NADP+ oxidoreductase, EC 1.1.1.36
   NADPH + H+ + 3-Oxoacyl-CoA => NADP + (R)-3-Hydroxyacyl-CoA  (cytosol)
Subsystem: Fatty acid elongation

1. UDP galactose:undecaprenyl-phosphate galactose phosphotransferase, EC 2.7.8.6
   UDP-galactose + Undecaprenylphosphate <=> UMP + alpha-D-Galactosyl-diphosphoundecaprenol  (cytosol)
Subsystem: succinoglycan biosynthesis

1. D-Arabinose ketol-isomerase, EC 5.3.1.3
   D-Arabinose <=> D-Ribulose  (cytosol)
Subsystem: D-arabinose degradation II

1. 4-hydroxy-2-oxo-heptandioate succinate semialdehyde-lyase, EC 4.1.2.-
   4-Hydroxy-2-ketopimelate <=> Pyruvate + 4-Oxobutanoate  (cytosol)
Subsystem: 4-hydroxyphenylacetate degradation

1. D-Gluconate:NAD+ 5-oxidoreductase, EC 1.1.1.69
   NADH + H+ + 5-Dehydrogluconate => NAD + GLCN  (cytosol)
2. D-Gluconate:NADP+ 5-oxidoreductase, EC 1.1.1.69
   NADPH + H+ + 5-Dehydrogluconate => NADP + GLCN  (cytosol)
Subsystem: L-idonate degradation

1. Benzyl alcohol:NAD+ oxidoreductase, EC 1.1.1.90
   NAD + Phenylcarbinol <=> NADH + H+ + Benzaldehyde  (cytosol)
Subsystem: Toluene degradation

1. ATP:Sedoheptulose 7-phosphate 1-phosphotransferase, EC 2.7.1.11
   ATP + Sedoheptulose7-phosphate => ADP + Sedoheptulose 1,7-bisphosphate  (cytosol)
Subsystem: sedoheptulose bisphosphate bypass

1. Retinol:NAD+ oxidoreductase, EC 1.1.1.105, 1.1.1.1
   NADH + H+ + Retinal => NAD + Retinol  (cytosol)
Subsystem: Retinol metabolism

1. cyclohexanol:NAD+ oxidoreductase, EC 1.1.1.90, 1.1.1.245
   NADH + H+ + Cyclohexanone => NAD + Hexalin  (cytosol)
2. 6-Hydroxyhexanoate:NADP+ oxidoreductase, EC 1.1.1.2
   NADPH + H+ + 6-Oxohexanoate => NADP + 6-Hydroxyhexanoate  (cytosol)
Subsystem: Caprolactam degradation

1. L-Aspartate-4-semialdehyde hydro-lyase (adding pyruvate and, EC 4.2.1.52
   Pyruvate + L-Aspartate4-semialdehyde => 2 H2O + H+ + Dihydrodipicolinate  (cytosol)
Subsystem: L-lysine biosynthesis I

1. amygdalin beta-glucosidase, EC 3.2.1.117
   H2O + (R)-Amygdalin => D-Glucose + (R)-Prunasin  (cytosol)
2. (R)-Prunasin beta-D-glucohydrolase, EC 3.2.1.118
   H2O + (R)-Prunasin => D-Glucose + Mandelonitrile  (cytosol)
Subsystem: Cyanoamino acid metabolism

1. 3alpha,7alpha,12alpha-Trihydroxy-5beta-cholanate:NAD+, EC 1.1.1.159
   NADH + H+ + 3alpha,12alpha-Dihydroxy-7-oxo-5beta-cholanate => NAD + Cholate  (cytosol)
Subsystem: glycocholate metabolism (bacteria)

1. Hg:NADP+ oxidoreductase, EC 1.16.1.1
   NADP + Hg => NADPH + H+ + Hg2+  (cytosol)
Subsystem: phenylmercury acetate degradation

1. (R)-Propane-1,2-diol:NAD+ oxidoreductase, EC 1.1.1.77
   NADH + H+ + D-Lactaldehyde => NAD + (R)-1,2-Propanediol  (cytosol)
Subsystem: methylglyoxal degradation VI

1. O3-Acetyl-L-serine acetate-lyase (adding hydrogen sulfide), EC 2.5.1.47
   O-Acetyl-L-serine + Selenide <=> Acetate + H+ + Selenocysteine  (cytosol)
Subsystem: superpathway of seleno-compound metabolism

1. 3-Ketolactose galactohydrolase, EC 3.2.1.23
   H2O + 3-Ketolactose => beta-D-Glucose + 3-Keto-beta-D-galactose  (cytosol)
Subsystem: lactose degradation II

1. galactitol-1-phosphate:NAD+ oxidoreductase, EC 1.1.1.251
   NAD + Galactitol 1-phosphate <=> NADH + H+ + L-Tagatose 6-phosphate  (cytosol)
Subsystem: galactitol degradation

1. UDP-N-acetyl-D-mannosamine:N-acetyl-beta-D-, EC 2.4.1.187
   UDP-N-acetyl-D-mannosamine + Undecaprenyl diphospho N-acetyl-glucosamine <=> UDP + N-Acetyl-beta-D-mannosaminyl-1,4-N-acetyl-D- glucosaminyldiphosphoundecaprenol  (cytosol)
Subsystem: poly(ribitol phosphate) wall teichoic acid biosynthesis I (B. subtilis)

1. FMNH2:NAD+ oxidoreductase, EC 1.5.1.29
   NADH + FMN + H+ => NAD + FMNH2  (cytosol)
2. FMNH2:NADP+ oxidoreductase, EC 1.5.1.29
   NADPH + FMN + H+ => NADP + FMNH2  (cytosol)
Subsystem: Butirosin and neomycin biosynthesis

1. ADP:D-glucose 6-phosphotransferase, EC 2.7.1.147
   ADP + D-Glucose => AMP + D-glucose-6-phosphate  (cytosol)
Subsystem: glycolysis V (Pyrococcus)

1. Aldehyde:NAD+ oxidoreductase, EC 1.2.1.3
   H2O + NAD + Perillaldehyde => NADH + 2 H+ + Perillic acid  (cytosol)
Subsystem: Limonene and pinene degradation

1. sedoheptulose-7-phosphate:D-glyceraldehyde-3-phosphate, EC 2.2.1.1
   ribose-5-phosphate + Aminofructose 6-phosphate => Sedoheptulose7-phosphate + Iminoerythrose 4-phosphate  (cytosol)
Subsystem: Biosynthesis of ansamycins

1. rxn04482
   FMN + (S)-4-Hydroxymandelate => FMNH2 + 4-Hydroxybenzoylformate  (cytosol)
Subsystem: Biosynthesis of vancomycin group antibiotics

1. alcohol:NAD+ oxidoreductase, EC 1.1.1.1
   NADH + H+ + 1-Naphthaldehyde => NAD + 1-Naphthalenemethanol  (cytosol)
2. alcohol:NAD+ oxidoreductase, EC 1.1.1.1
   NADH + H+ + 2-Naphthaldehyde => NAD + (2-Naphthyl)methanol  (cytosol)
Subsystem: Naphthalene degradation

1. xanthoxin:NAD+ oxidoreductase, EC 1.1.1.288
   NADH + H+ + Abscisic aldehyde => NAD + Xanthoxin  (cytosol)
Subsystem: Carotenoid biosynthesis

1. 1,2-Dihydronaphthalene-1,2-diol dehydrogenase, EC 1.3.1.20
   NADP + 1,2-Dihydronaphthalene-1,2-diol => NADPH + H+ + 1,2-Naphthalenediol  (cytosol)
2. Trichloroethanol:NAD+ oxidoreductase, EC 1.1.1.1
   NADH + H+ + Chloral hydrate => H2O + NAD + Trichloroethanol  (cytosol)
Subsystem: Metabolism of xenobiotics by cytochrome P450

1. S-(hydroxymethyl)glutathione:NADP+ oxidoreductase, EC 1.1.1.284
   NADP + S-(Hydroxymethyl)glutathione => NADPH + H+ + S-Formylglutathione  (cytosol)
Subsystem: formaldehyde oxidation II (glutathione-dependent)

1. S-adenosyl-L-methionine:precorrin-1 C-methyltransferase, EC 2.1.1.107
   S-Adenosyl-homocysteine + H+ + Precorrin 2 => S-Adenosyl-L-methionine + Precorrin 1  (cytosol)
2. S-adenosyl-L-methionine:uroporphyrinogen-III C-methyltransferase, EC 2.1.1.107
   S-Adenosyl-homocysteine + H+ + Precorrin 1 => S-Adenosyl-L-methionine + UroporphyrinogenIII  (cytosol)
Subsystem: adenosylcobalamin biosynthesis II (aerobic)

1. formyl-CoA:oxalate CoA-transferase, EC 2.8.3.16
   Oxalate + Formyl-CoA <=> Formate + Oxalyl-CoA  (cytosol)
Subsystem: oxalate degradation II

1. fatty-acid--CoA ligase (tetradecanoate), EC 6.2.1.3
   ATP + CoA + H+ + Myristic acid => PPi + AMP + Myristoyl-CoA  (cytosol)
Subsystem: long-chain fatty acid activation

1. GDPmannose:dolichyl-phosphate O-beta-D-mannosyltransferase, EC 2.4.1.83
   GDP-mannose + Dolichyl phosphate <=> GDP + Dolichyl phosphate D-mannose  (cytosol)
Subsystem: N-Glycan biosynthesis

1. S-(5-deoxy-D-ribos-5-yl)-L-homocysteine homocysteine-lyase, EC 4.4.1.21
   S-Ribosylhomocysteine => Homocysteine + 4-5-dihydroxy-2-3-pentanedione  (cytosol)
Subsystem: S-adenosyl-L-methionine cycle I

1. Acetyl-CoA:1-alkyl-sn-glycero-3-phosphate 2-O-acetyltransferase, EC 2.3.1.51
   Acyl-CoA + 1-Alkyl-sn-glycero-3-phosphate => CoA + 2-Acyl-1-alkyl-sn-glycero-3-phosphate  (cytosol)
Subsystem: Ether lipid metabolism

1. N-Acetyl-D-galactosaminyl-(N-acetylneuraminyl)-D-galactosyl-D-, EC 3.2.1.52
   H2O + GM2 => N-Acetyl-D-chondrosamine + GM3  (cytosol)
Subsystem: Glycosphingolipid biosynthesis - ganglio series

1. Penicillin hydrolase, EC 3.5.2.6
   H2O + Penam => H+ + Penicilloic acid  (cytosol)
Subsystem: Penicillin and cephalosporin biosynthesis

1. hydrogen:NADP+ oxidoreductase, EC 1.12.1.2
   NADP + H2 => NADPH + H+  (cytosol)
Subsystem: hydrogen oxidation III (anaerobic, NADP)

1. rxn07456, EC 6.3.5.5
   2 ATP + NH3 + H2CO3 => 2 ADP + Phosphate + H+ + Carbamoylphosphate  (cytosol)
Subsystem: UREA CYCLE

1. D-Ala-D-Ala dipeptidase, EC 3.4.13.22, 3.4.17.14
   H2O + Ala-Ala <=> 2 D-Alanine  (cytosol)
Subsystem: vancomycin resistance I

1. ATP:lipoate adenylyltransferase, EC 2.7.7.63
   ATP + H+ + Lipoate <=> PPi + Lipoyl-AMP  (cytosol)
2. rxn07585, EC 2.7.7.63
   Lipoyl-AMP + Apoprotein => AMP + H+ + Protein N6-(lipoyl)lysine  (cytosol)
Subsystem: Lipoic acid metabolism

1. (E)-cinnamoyl-CoA:(R)-phenyllactate CoA-transferase, EC 2.8.3.17
   PLCT + (E)-Cinnamoyl-CoA <=> (E)-Cinnamate + (R)-Phenyllactyl-CoA  (cytosol)
Subsystem: Tropane, piperidine and pyridine alkaloid biosynthesis

1. 2-Oxogluterate dehydrogenase, EC 1.2.4.2, 1.8.1.4, 2.3.1.61
   NAD + CoA + 2-Oxoglutarate => NADH + CO2 + Succinyl-CoA  (cytosol)
Subsystem: superpathway of cytosolic glycolysis (plants), pyruvate dehydrogenase and TCA cycle

1. enoyl-[acyl-carrier-protein] reductase (NADH) (n-C16:0), EC 1.3.1.9
   NADH + H+ + (2E)-Hexadecenoyl-[acp] => NAD + Palmitoyl-ACP  (cytosol)
Subsystem: superpathway of fatty acid biosynthesis II (plant)

1. ketol-acid reductoisomerase (2-Acetolactate), EC 1.1.1.86
   NADPH + H+ + 2-Aceto-2-hydroxybutanoate => NADP + 2,3-Dihydroxy-3-methylvalerate  (cytosol)
Subsystem: superpathway of branched chain amino acid biosynthesis

1. D-lactate dehydrogenase, EC 1.1.2.4
   D-Lactate + Ubiquinone-8 => Pyruvate + Ubiquinol-8  (cytosol)
Subsystem: superpathway of methylglyoxal degradation

1. Spermidine acetyltransferase, EC 2.3.1.57
   Acetyl-CoA + Spermidine => CoA + H+ + N1-Acetylspermidine  (cytosol)
Subsystem: spermine and spermidine degradation I

1. stearoyl-glycerol-3-phosphate O-acyltransferase, EC 2.3.1.15
   Glycerol-3-phosphate + strcoa => CoA + 1-octadecanoyl-sn-glycerol 3-phosphate  (cytosol)
Subsystem: superpathway of phospholipid biosynthesis I (bacteria)

1. rxn11510, EC 2.7.1.-
   ATP + fructoselysine => ADP + Fructoselysine 6-phosphate  (cytosol)
Subsystem: fructoselysine and psicoselysine degradation

1. beta-D-glucuronoside glucuronosohydrolase, EC 3.2.1.31
   H2O + Luteolin 7-O-[beta-D-glucuronosyl-(1->2)-beta-D-glucuronide]-4'-O-beta-D- glucuronide => Glucuronate + Luteolin 7-O-beta-D-diglucuronide  (cytosol)
Subsystem: Flavone and flavonol biosynthesis

1. S-sulfanylglutathione:oxygen oxidoreductase, EC 1.13.11.18
   H2O + O2 + S-Sulfanylglutathione => GSH + Sulfite  (cytosol)
Subsystem: sulfide oxidation III (persulfide dioxygenase)

1. 2-dehydro-L-idonate:NADP+ 5-oxidoreductase, EC 1.1.1.274
   NADP + L-Sorbosonate <=> NADPH + H+ + 2,5-diketo-D-gluconate  (cytosol)
Subsystem: ketogluconate metabolism

1. ATP synthase (four protons for one ATP) (periplasm), EC 3.6.3.14, 7.1.2.2
   ADP [cytosol] + Phosphate [cytosol] + 4 H+ [extracellularC] => H2O [cytosol] + ATP [cytosol] + 3 H+ [cytosol]
Subsystem: ATP biosynthesis

1. 4-Methyl-2-oxopentanoate:NAD+ oxidoreductase, EC 1.2.1.25
   ADP + Phosphate + Isovaleryl-CoA => ATP + CoA + Isovaleric acid  (cytosol)
Subsystem: L-leucine degradation I